One subsystem of Prevotella_melaninogenica_ATCC_25845_SEED_model (Waschina/gapseqEval), a genome-scale metabolic model of Prevotella melaninogenica ATCC 25845: 18 reactions and 12 genes.
The model file names no subsystems; reactions are grouped by the subsystem or pathway that their identifiers have in BiGG, VMH, KEGG or MetaCyc, so a group may be only a fragment of its pathway.

1. phosphoenolpyruvate D arabinose 5 phosphate C 1 carboxyvinyltransferase phosphate hydrolysing 2 carboxy 2 oxoethyl forming, EC 2.5.1.55, 4.1.2.16
   H2O + Phosphoenolpyruvate + D-Arabinose5-phosphate → Phosphate + 3-Deoxy-D-manno-octulosonate8-phosphate  (cytosol_0)
   Genes: fig|553174.6.peg.640

2. 3-Deoxy-D-manno-octulosonate-8-phosphate 8-phosphohydrolase, EC 3.1.3.45
   H2O + 3-Deoxy-D-manno-octulosonate8-phosphate → Phosphate + KDO  (cytosol_0)
   Genes: fig|553174.6.peg.1719

3. CTP:3-deoxy-D-manno-octulosonate cytidylyltransferase, EC 2.7.7.38
   CTP + KDO → PPi + H+ + CMP-KDO  (cytosol_0)
   Genes: fig|553174.6.peg.1717 or fig|553174.6.peg.1047

4. CMP 3 deoxy D manno oct 2 ulosonate KDO lipid IVA 3 deoxy D manno oct 2 ulosonate transferase, EC 2.4.99.13
   KDO-lipid IV(A) + CMP-KDO → kdo2-lipid iva + H+ + CMP  (cytosol_0)
   Genes: unknown gene

5. Endotoxin Synthesis (lauroyl transferase), EC 2.3.1.-, 2.3.1.241
   kdo2-lipid iva + Dodecanoyl-ACP → Lauroyl-KDO2-lipid IV(A) + ACP  (cytosol_0)
   Genes: fig|553174.6.peg.1374

6. Endotoxin Synthesis (myristoyl transferase), EC 2.3.1.-
   Lauroyl-KDO2-lipid IV(A) + Myristoyl-ACP → ACP + kdo2-lipid a  (cytosol_0)
   Genes: unknown gene

7. CMP 3 deoxy D manno oct 2 ulosonate lipid IVA 3 deoxy D manno oct 2 ulosonate transferase, EC 2.4.99.12
   CMP-KDO + Lipid IV(A) → CMP + KDO-lipid IV(A) + H+  (cytosol_0)
   Genes: unknown gene

8. 3 Hydroxytetradecanoly acyl carrier protein UDP N acetyl glucosamine 3 O 3 hydroxytetradecanoyltransferase, EC 2.3.1.129
   UDP-N-acetylglucosamine + H+ + HMA → UDP-3-O-(beta-hydroxymyristoyl)-N-acetylglucosamine + ACP  (cytosol_0)
   Genes: fig|553174.6.peg.477 or fig|553174.6.peg.806

9. UDP 3 O 3R 3 hydroxymyristoyl N acetylglucosamine amidohydrolase, EC 3.5.1.108
   H2O + UDP-3-O-(beta-hydroxymyristoyl)-N-acetylglucosamine ⇌ Acetate + UDP-3-O-(beta-hydroxymyristoyl)-D-glucosamine  (cytosol_0)
   Genes: fig|553174.6.peg.805

10. 3R 3 hydroxymyristoyl acyl carrier protein UDP 3 O 3R 3 hydroxymyristoyl alpha D glucosamine N acetyltransferase, EC 2.3.1.191
   UDP-3-O-(beta-hydroxymyristoyl)-D-glucosamine + HMA → UDP-2,3-bis(3-hydroxytetradecanoyl)glucosamine + ACP  (cytosol_0)
   Genes: fig|553174.6.peg.804

11. UDP 2 3 bis3 hydroxytetradecanoylglucosamine 2 3 bis 3 hydroxytetradecanoyl alpha D glucosaminyl 1 phosphate 2 3 bis3 hydroxytetradecanoyl glucosaminyltransferase, EC 2.4.1.182
   UDP-2,3-bis(3-hydroxytetradecanoyl)glucosamine + Lipid X ⇌ UDP + Lipid A disaccharide  (cytosol_0)
   Genes: fig|553174.6.peg.1058

12. ATP 2 3 2 3 tetrakis3 hydroxytetradecanoyl D glucosaminyl beta D 1 6 glucosaminyl alpha phosphate 4 O phosphotransferase, EC 2.7.1.130
   ATP + Lipid A disaccharide ⇌ ADP + H+ + Lipid IV(A)  (cytosol_0)
   Genes: fig|553174.6.peg.826

13. UDP 2 3 bis3R 3 hydroxymyristoyl alpha D glucosamine 2 3 bis3R 3 hydroxymyristoyl beta D glucosaminyl 1 phosphate phosphohydrolase, EC 3.6.1.54
   H2O + UDP-2,3-bis(3-hydroxytetradecanoyl)glucosamine → 2 H+ + UMP + Lipid X  (cytosol_0)
   Genes: fig|553174.6.peg.1201

14. D glycero beta D manno heptose 7 phosphate aldose ketose isomerase, EC 5.3.1.28
   Sedoheptulose7-phosphate → D-Glycero-D-manno-heptose7-phosphate  (cytosol_0)
   Genes: unknown gene

15. ATP D glycero beta D manno heptose 7 phosphate 1 phosphotransferase, EC 2.7.1.167
   D-Glycero-D-manno-heptose7-phosphate + ATP → D-Glycero-D-manno-heptose1-7-bisphosphate + H+ + ADP  (cytosol_0)
   Genes: unknown gene

16. D glycero beta D manno heptose 1 7 bisphosphate 7 phosphohydrolase, EC 3.1.3.82
   D-Glycero-D-manno-heptose1-7-bisphosphate + H2O → D-Glycero-D-manno-heptose1-phosphate + Phosphate  (cytosol_0)
   Genes: unknown gene

17. ATP D glycero beta D manno heptose 1 phosphate adenylyltransferase, EC 2.7.7.70
   D-Glycero-D-manno-heptose1-phosphate + ATP → ADP-D-glycero-D-manno-heptose + PPi  (cytosol_0)
   Genes: unknown gene

18. ADP-D-glycero-D-manno-heptose 6-epimerase, EC 5.1.3.20
   ADP-D-glycero-D-manno-heptose → ADP-L-glycero-D-manno-heptose  (cytosol_0)
   Genes: unknown gene

Subsystem: Lipopolysaccharide biosynthesis